One subsystem of SRR9220522.asm1 (Gibbons-Lab/2021_microbiome_course_data), a genome-scale metabolic model of an organism or community that the file does not name: 12 reactions and 16 genes.
The model file names no subsystems; reactions are grouped by the subsystem or pathway that their identifiers have in BiGG, VMH, KEGG or MetaCyc, so a group may be only a fragment of its pathway.

1. L-arginine transport via ABC system, EC 3.6.3.21
   L-Arginine [extracellular space] + ATP [cytosol] + H2O [cytosol] => ADP [cytosol] + L-Arginine [cytosol] + H+ [cytosol] + Phosphate [cytosol]
   Genes: k141_10_126 or k141_10_127 or k141_10_349 or k141_5_2 or k141_5_3 or (k141_10_126 and k141_10_127) or (k141_10_126 and k141_10_127 and k141_10_129)

2. L-asparagine transport via ABC system
   L-Asparagine [extracellular space] + ATP [cytosol] + H2O [cytosol] => ADP [cytosol] + L-Asparagine [cytosol] + H+ [cytosol] + Phosphate [cytosol]
   Genes: k141_10_126 or k141_10_127 or k141_10_349 or k141_5_2 or k141_5_3

3. Glycine transport via ABC system
   ATP [cytosol] + Glycine [extracellular space] + H2O [cytosol] => ADP [cytosol] + Glycine [cytosol] + H+ [cytosol] + Phosphate [cytosol]
   Genes: k141_10_126 or k141_10_127 or k141_10_349 or k141_5_2 or k141_5_3

4. L-lysine transport via ABC system, EC 3.6.3.21
   ATP [cytosol] + H2O [cytosol] + L-Lysine [extracellular space] => ADP [cytosol] + H+ [cytosol] + L-Lysine [cytosol] + Phosphate [cytosol]
   Genes: k141_10_126 or k141_10_127 or k141_10_34 or k141_10_349 or k141_5_2 or k141_5_3

5. NAabc
   ATP [cytosol] + H2O [cytosol] + Sodium [extracellular space] => ADP [cytosol] + H+ [cytosol] + Sodium [cytosol] + Phosphate [cytosol]
   Genes: k141_17_75 or k141_17_82

6. NO3abc
   ATP [cytosol] + H2O [cytosol] + Nitrate [extracellular space] => ADP [cytosol] + H+ [cytosol] + Nitrate [cytosol] + Phosphate [cytosol]
   Genes: k141_17_192

7. PHEabc
   ATP [cytosol] + H2O [cytosol] + L-Phenylalanine [extracellular space] => ADP [cytosol] + H+ [cytosol] + L-Phenylalanine [cytosol] + Phosphate [cytosol]
   Genes: k141_10_126 or k141_10_127 or k141_10_349 or k141_5_2 or k141_5_3

8. Raffinose transport via ABC system (import)
   ATP [cytosol] + H2O [cytosol] + Raffinose [extracellular space] => ADP [cytosol] + H+ [cytosol] + Phosphate [cytosol] + Raffinose [cytosol]
   Genes: k141_13_18 and k141_13_19

9. L-serine transport via ABC system
   ATP [cytosol] + H2O [cytosol] + L-Serine [extracellular space] => ADP [cytosol] + H+ [cytosol] + Phosphate [cytosol] + L-Serine [cytosol]
   Genes: k141_10_126 or k141_10_127 or k141_10_349 or k141_5_2 or k141_5_3

10. L-threonine transport via ABC system
   ATP [cytosol] + H2O [cytosol] + L-Threonine [extracellular space] => ADP [cytosol] + H+ [cytosol] + Phosphate [cytosol] + L-Threonine [cytosol]
   Genes: k141_10_126 or k141_10_127 or k141_10_349 or k141_5_2 or k141_5_3 or (k141_19_499 and k141_19_500 and k141_19_501 and k141_19_502)

11. TRPabc
   ATP [cytosol] + H2O [cytosol] + L-Tryptophan [extracellular space] => ADP [cytosol] + H+ [cytosol] + Phosphate [cytosol] + L-Tryptophan [cytosol]
   Genes: k141_10_126 or k141_10_127 or k141_10_349 or k141_5_2 or k141_5_3

12. TYRabc
   ATP [cytosol] + H2O [cytosol] + L-Tyrosine [extracellular space] => ADP [cytosol] + H+ [cytosol] + Phosphate [cytosol] + L-Tyrosine [cytosol]
   Genes: k141_10_126 or k141_10_127 or k141_10_349 or k141_5_2 or k141_5_3

Genes: k141_10_126, k141_10_127, k141_10_349, k141_5_2, k141_5_3, k141_10_129, k141_10_34, k141_17_75, k141_17_82, k141_17_192, k141_13_18, k141_13_19, k141_19_499, k141_19_500, k141_19_501, k141_19_502

Subsystem: ATP-driven transport